Sulfur metabolism in Bacteroides salyersiae WAL 10018
Subsystem of AGORA2 Bacteroides salyersiae WAL 10018, a genome-scale metabolic model of Bacteroides salyersiae WAL 10018, version 2.01. It holds 3 reactions and 4 genes.

- ATP + GTP + H2O + sulfate -> 5-adenylyl sulfate(2-) + GDP + phosphate + Diphosphate in the cytosol. Sulfate adenyltransferase (EC 2.7.7.4), encoded by 1121101.3.peg.203 or 1121101.3.peg.204.
- H+ + NADPH + Oxidized thioredoxin <-> NADP+ + Reduced thioredoxin in the cytosol. Thioredoxin reductase (EC 1.8.1.9), encoded by g.29562.CDS.898.
- 2 Reduced glutathione + thiosulfate(2-) <-> Oxidized glutathione + Hydrogen sulfide + Sulfite in the cytosol. Thiosulfate thiol sulfurtransferase, encoded by g.29562.CDS.2036.

Genes: 1121101.3.peg.203, 1121101.3.peg.204, g.29562.CDS.898, g.29562.CDS.2036